Thiamine metabolism in Bifidobacterium vansinderenii
Subsystem of 1984871.0 (lanl/friendlyNets), a genome-scale metabolic model of Bifidobacterium vansinderenii. It holds 9 reactions and 9 genes.
The model file names no subsystems; reactions are grouped by the subsystem or pathway that their identifiers have in BiGG, VMH, KEGG or MetaCyc, so a group may be only a fragment of its pathway.

- Thiamin + ATP -> TPP + AMP + H+ in the cytosol. ATP:thiamine diphosphotransferase (EC 2.7.6.2), encoded by WP_093961434.1.
- H2O + Thiamin -> 4-Methyl-5--2-hydroxyethyl-thiazole + H+ + Toxopyrimidine in the cytosol. Thiamin hydrolase (EC 3.5.99.2), encoded by WP_093959807.1 or WP_093961026.1 or WP_093960517.1.
- Toxopyrimidine + ATP -> 4-Amino-5-phosphomethyl-2-methylpyrimidine + ADP + H+ in the cytosol. ATP:4-amino-5-hydroxymethyl-2-methylpyrimidine 5-phosphotransferase (EC 2.7.1.49), encoded by WP_198947549.1 or WP_198947549.1.
- ATP + H+ + 4-Amino-5-phosphomethyl-2-methylpyrimidine -> ADP + 4-Amino-2-methyl-5-diphosphomethylpyrimidine in the cytosol. ATP:4-amino-2-methyl-5-phosphomethylpyrimidine phosphotransferase (EC 2.7.4.7), encoded by WP_198947549.1.
- 4-Methyl-5--2-phosphoethyl-thiazole + 4-Amino-2-methyl-5-diphosphomethylpyrimidine -> Thiamine phosphate + PPi in the cytosol. 2-methyl-4-amino-5-hydroxymethylpyrimidine-diphosphate:4-methyl-5-(2-phosphoethyl)-thiazole 2-methyl-4-aminopyridine-5-methenyltransferase (EC 2.5.1.3), encoded by WP_093960090.1.
- 2-(2-Carboxy-4-methylthiazol-5-yl)ethyl phosphate + 2 H+ + 4-Amino-2-methyl-5-diphosphomethylpyrimidine -> CO2 + PPi + Thiamine phosphate in the cytosol. thiamine-phosphate diphosphorylase (EC 2.5.1.3), encoded by WP_093960090.1.
- S-Adenosyl-L-methionine + AIR <-> CO + 5'-Deoxyadenosine + Formate + L-Methionine + H+ + 4-Amino-5-phosphomethyl-2-methylpyrimidine in the cytosol. thiC (gene name) (EC 4.1.99.17), encoded by WP_233133618.1.
- ATP + 4-Methyl-5--2-hydroxyethyl-thiazole -> ADP + H+ + 4-Methyl-5--2-phosphoethyl-thiazole in the cytosol. ATP:4-methyl-5-(2-hydroxyethyl)-thiazole 2-phosphotransferase (EC 2.7.1.50), encoded by WP_093960091.1.
- Pyruvate + H+ + Glyceraldehyde3-phosphate -> CO2 + 1-deoxy-D-xylulose5-phosphate in the cytosol. 1-Deoxy-D-xylulose-5-phosphate pyruvate-lyase (carboxylating) (EC 2.2.1.7), encoded by WP_093959954.1.

Genes: WP_093960090.1, WP_198947549.1, WP_093961434.1, WP_093959807.1, WP_093961026.1, WP_093960517.1, WP_093959954.1, WP_093960091.1, WP_233133618.1